A KEGG organism pathway
Organism: Xanthomonas citri pv. citri NT17 (Prokaryotes > Bacteria > other Gammaproteobacteria > Xanthomonas)
The steps and any description are KEGG's general ones. This genome's genes are matched to them by orthology.

Reaction sequence 1:
1. Pyruvate + Thiamin diphosphate => 2-(alpha-Hydroxyethyl)thiamine diphosphate. Pyruvate + Thiamin diphosphate <=> 2-(alpha-Hydroxyethyl)thiamine diphosphate + CO2 (R00014, EC 1.2.4.1). Catalysed by pyruvate dehydrogenase E1 component: J169_00694.
2. 2-(alpha-Hydroxyethyl)thiamine diphosphate + Enzyme N6-(lipoyl)lysine <=> [Dihydrolipoyllysine-residue acetyltransferase] S-acetyldihydrolipoyllysine + Thiamin diphosphate (R03270, EC 1.2.4.1). Catalysed by pyruvate dehydrogenase E1 component: J169_00694.
3. [Dihydrolipoyllysine-residue acetyltransferase] S-acetyldihydrolipoyllysine => Acetyl-CoA + Enzyme N6-(dihydrolipoyl)lysine. Acetyl-CoA + Enzyme N6-(dihydrolipoyl)lysine <=> CoA + [Dihydrolipoyllysine-residue acetyltransferase] S-acetyldihydrolipoyllysine (R02569, EC 2.3.1.12). Catalysed by pyruvate dehydrogenase E2 component (dihydrolipoyllysine-residue acetyltransferase): J169_03843.
* Alternative to steps 1-3: Pyruvate => Acetyl-CoA. Pyruvate + CoA + NAD+ <=> Acetyl-CoA + CO2 + NADH + H+ (R00209, EC 1.2.1.104). Catalysed by pyruvate dehydrogenase E1 component: J169_00694; dihydrolipoyl dehydrogenase: J169_01682, J169_03841; pyruvate dehydrogenase E2 component (dihydrolipoyllysine-residue acetyltransferase): J169_03843.
4. Enzyme N6-(dihydrolipoyl)lysine <=> Enzyme N6-(lipoyl)lysine. Enzyme N6-(dihydrolipoyl)lysine + NAD+ <=> Enzyme N6-(lipoyl)lysine + NADH + H+ (R07618, EC 1.8.1.4). Catalysed by dihydrolipoyl dehydrogenase: J169_01682, J169_03841.

Reaction sequence 2:
1. Octanoyl-[acp] => [Lipoyl-carrier protein E2]-N6-octanoyl-L-lysine. Octanoyl-[acp] + Lipoyl-carrier protein E2 <=> [Lipoyl-carrier protein E2]-N6-octanoyl-L-lysine + Acyl-carrier protein (R12427, EC 2.3.1.181). Catalysed by lipoyl(octanoyl) transferase: J169_00784.
2. [Lipoyl-carrier protein E2]-N6-octanoyl-L-lysine => Enzyme N6-(dihydrolipoyl)lysine. [Lipoyl-carrier protein E2]-N6-octanoyl-L-lysine + [Fe-S] cluster scaffold protein carrying a [4Fe-4S]2+ cluster + 2 S-Adenosyl-L-methionine + 2 Reduced [2Fe-2S] ferredoxin + 8 H+ <=> Enzyme N6-(dihydrolipoyl)lysine + [Fe-S] cluster scaffold protein + 2 Hydrogen sulfide + 4 Fe2+ + 2 L-Methionine + 2 5'-Deoxyadenosine + 2 Oxidized [2Fe-2S] ferredoxin (R12423, EC 2.8.1.8). Catalysed by lipoyl synthase: J169_00785.
3. From the substrate of step 1: Octanoyl-[acp] => [Glycine cleavage system H]-N6-octanoyl-L-lysine. Octanoyl-[acp] + Glycine cleavage system H <=> [Glycine cleavage system H]-N6-octanoyl-L-lysine + Acyl-carrier protein (R12428, EC 2.3.1.181). Catalysed by lipoyl(octanoyl) transferase: J169_00784.
4. [Glycine cleavage system H]-N6-octanoyl-L-lysine => Dihydrolipoylprotein. [Glycine cleavage system H]-N6-octanoyl-L-lysine + [Fe-S] cluster scaffold protein carrying a [4Fe-4S]2+ cluster + 2 S-Adenosyl-L-methionine + 2 Reduced [2Fe-2S] ferredoxin + 8 H+ <=> Dihydrolipoylprotein + [Fe-S] cluster scaffold protein + 2 Hydrogen sulfide + 4 Fe2+ + 2 L-Methionine + 2 5'-Deoxyadenosine + 2 Oxidized [2Fe-2S] ferredoxin (R12424, EC 2.8.1.8). Catalysed by lipoyl synthase: J169_00785.

Reaction sequence 3:
1. Glycine + Lipoylprotein <=> [Protein]-S8-aminomethyldihydrolipoyllysine + CO2 (R03425, EC 1.4.4.2). Catalysed by glycine cleavage system P protein (glycine dehydrogenase): J169_01349.
2. [Protein]-S8-aminomethyldihydrolipoyllysine + Tetrahydrofolate <=> Dihydrolipoylprotein + 5,10-Methylenetetrahydrofolate + Ammonia (R04125, EC 2.1.2.10). Catalysed by glycine cleavage system T protein (aminomethyltransferase): J169_03245.
3. Dihydrolipoylprotein <=> Lipoylprotein. Dihydrolipoylprotein + NAD+ <=> Lipoylprotein + NADH + H+ (R03815, EC 1.8.1.4). Catalysed by dihydrolipoyl dehydrogenase: J169_01682, J169_03841.
4. From the substrate of step 2: Glycine + Tetrahydrofolate => Ammonia + 5,10-Methylenetetrahydrofolate. Glycine + Tetrahydrofolate + NAD+ <=> 5,10-Methylenetetrahydrofolate + Ammonia + CO2 + NADH + H+ (R01221, EC 1.4.1.27). Catalysed by glycine cleavage system P protein (glycine dehydrogenase): J169_01349; dihydrolipoyl dehydrogenase: J169_01682, J169_03841; glycine cleavage system T protein (aminomethyltransferase): J169_03245; glycine cleavage system H protein: J169_03244.

Further reactions:
* Links Enzyme N6-(dihydrolipoyl)lysine + 2-Methylpropanoyl-CoA and [Dihydrolipoyllysine-residue (2-methylpropanoyl)transferase] S-(2-methylpropanoyl)dihydrolipoyllysine. 2-Methylpropanoyl-CoA + Enzyme N6-(dihydrolipoyl)lysine <=> CoA + [Dihydrolipoyllysine-residue (2-methylpropanoyl)transferase] S-(2-methylpropanoyl)dihydrolipoyllysine (R02662, EC 2.3.1.168). Catalysed by 2-oxoisovalerate dehydrogenase E2 component (dihydrolipoyl transacylase): J169_00563.
* Links Enzyme N6-(dihydrolipoyl)lysine + (S)-2-Methylbutanoyl-CoA and [Dihydrolipoyllysine-residue (2-methylpropanoyl)transferase] S-(2-methylbutanoyl)dihydrolipoyllysine. (S)-2-Methylbutanoyl-CoA + Enzyme N6-(dihydrolipoyl)lysine <=> CoA + [Dihydrolipoyllysine-residue (2-methylpropanoyl)transferase] S-(2-methylbutanoyl)dihydrolipoyllysine (R03174, EC 2.3.1.168). Catalysed by 2-oxoisovalerate dehydrogenase E2 component (dihydrolipoyl transacylase): J169_00563.
* Links Enzyme N6-(dihydrolipoyl)lysine + 3-Methylbutanoyl-CoA and [Dihydrolipoyllysine-residue (2-methylpropanoyl)transferase] S-(3-methylbutanoyl)dihydrolipoyllysine. 3-Methylbutanoyl-CoA + Enzyme N6-(dihydrolipoyl)lysine <=> CoA + [Dihydrolipoyllysine-residue (2-methylpropanoyl)transferase] S-(3-methylbutanoyl)dihydrolipoyllysine (R04097, EC 2.3.1.168). Catalysed by 2-oxoisovalerate dehydrogenase E2 component (dihydrolipoyl transacylase): J169_00563.
* 2-Oxoglutarate + Thiamin diphosphate => 3-Carboxy-1-hydroxypropyl-ThPP. 2-Oxoglutarate + Thiamin diphosphate <=> 3-Carboxy-1-hydroxypropyl-ThPP + CO2 (R00621, EC 1.2.4.2). Catalysed by 2-oxoglutarate dehydrogenase E1 component: J169_01684.
* 3-Carboxy-1-hydroxypropyl-ThPP + Enzyme N6-(lipoyl)lysine <=> [Dihydrolipoyllysine-residue succinyltransferase] S-succinyldihydrolipoyllysine + Thiamin diphosphate (R03316, EC 1.2.4.2). Catalysed by 2-oxoglutarate dehydrogenase E1 component: J169_01684.
* Links Thiamin diphosphate + 3-Methyl-2-oxobutanoic acid and 2-Methyl-1-hydroxypropyl-ThPP. 3-Methyl-2-oxobutanoic acid + Thiamin diphosphate <=> 2-Methyl-1-hydroxypropyl-ThPP + CO2 (R07599, EC 1.2.4.4). Catalysed by 2-oxoisovalerate dehydrogenase E1 component subunit alpha: J169_00566; 2-oxoisovalerate dehydrogenase E1 component subunit beta: J169_00565.
* Links 2-Methyl-1-hydroxypropyl-ThPP + Enzyme N6-(lipoyl)lysine and Thiamin diphosphate + [Dihydrolipoyllysine-residue (2-methylpropanoyl)transferase] S-(2-methylpropanoyl)dihydrolipoyllysine. 2-Methyl-1-hydroxypropyl-ThPP + Enzyme N6-(lipoyl)lysine <=> [Dihydrolipoyllysine-residue (2-methylpropanoyl)transferase] S-(2-methylpropanoyl)dihydrolipoyllysine + Thiamin diphosphate (R07600, EC 1.2.4.4). Catalysed by 2-oxoisovalerate dehydrogenase E1 component subunit alpha: J169_00566; 2-oxoisovalerate dehydrogenase E1 component subunit beta: J169_00565.
* Links Thiamin diphosphate + 4-Methyl-2-oxopentanoate and 3-Methyl-1-hydroxybutyl-ThPP. 4-Methyl-2-oxopentanoate + Thiamin diphosphate <=> 3-Methyl-1-hydroxybutyl-ThPP + CO2 (R07601, EC 1.2.4.4). Catalysed by 2-oxoisovalerate dehydrogenase E1 component subunit alpha: J169_00566; 2-oxoisovalerate dehydrogenase E1 component subunit beta: J169_00565.
* Links 3-Methyl-1-hydroxybutyl-ThPP + Enzyme N6-(lipoyl)lysine and Thiamin diphosphate + [Dihydrolipoyllysine-residue (2-methylpropanoyl)transferase] S-(3-methylbutanoyl)dihydrolipoyllysine. 3-Methyl-1-hydroxybutyl-ThPP + Enzyme N6-(lipoyl)lysine <=> [Dihydrolipoyllysine-residue (2-methylpropanoyl)transferase] S-(3-methylbutanoyl)dihydrolipoyllysine + Thiamin diphosphate (R07602, EC 1.2.4.4). Catalysed by 2-oxoisovalerate dehydrogenase E1 component subunit alpha: J169_00566; 2-oxoisovalerate dehydrogenase E1 component subunit beta: J169_00565.
* Links Thiamin diphosphate + (S)-3-Methyl-2-oxopentanoic acid and 2-Methyl-1-hydroxybutyl-ThPP. (S)-3-Methyl-2-oxopentanoic acid + Thiamin diphosphate <=> 2-Methyl-1-hydroxybutyl-ThPP + CO2 (R07603, EC 1.2.4.4). Catalysed by 2-oxoisovalerate dehydrogenase E1 component subunit alpha: J169_00566; 2-oxoisovalerate dehydrogenase E1 component subunit beta: J169_00565.
* Links 2-Methyl-1-hydroxybutyl-ThPP + Enzyme N6-(lipoyl)lysine and Thiamin diphosphate + [Dihydrolipoyllysine-residue (2-methylpropanoyl)transferase] S-(2-methylbutanoyl)dihydrolipoyllysine. 2-Methyl-1-hydroxybutyl-ThPP + Enzyme N6-(lipoyl)lysine <=> [Dihydrolipoyllysine-residue (2-methylpropanoyl)transferase] S-(2-methylbutanoyl)dihydrolipoyllysine + Thiamin diphosphate (R07604, EC 1.2.4.4). Catalysed by 2-oxoisovalerate dehydrogenase E1 component subunit alpha: J169_00566; 2-oxoisovalerate dehydrogenase E1 component subunit beta: J169_00565.
* [Dihydrolipoyllysine-residue succinyltransferase] S-glutaryldihydrolipoyllysine => Enzyme N6-(dihydrolipoyl)lysine + Glutaryl-CoA. Glutaryl-CoA + Enzyme N6-(dihydrolipoyl)lysine <=> CoA + [Dihydrolipoyllysine-residue succinyltransferase] S-glutaryldihydrolipoyllysine (R02571, EC 2.3.1.61). Catalysed by 2-oxoglutarate dehydrogenase E2 component (dihydrolipoamide succinyltransferase): J169_01683.
* [Dihydrolipoyllysine-residue succinyltransferase] S-succinyldihydrolipoyllysine => Succinyl-CoA + Enzyme N6-(dihydrolipoyl)lysine. Succinyl-CoA + Enzyme N6-(dihydrolipoyl)lysine <=> CoA + [Dihydrolipoyllysine-residue succinyltransferase] S-succinyldihydrolipoyllysine (R02570, EC 2.3.1.61). Catalysed by 2-oxoglutarate dehydrogenase E2 component (dihydrolipoamide succinyltransferase): J169_01683.

Name of this pathway: Lipoic acid metabolism - Xanthomonas citri pv. citri NT17
KEGG pathway xcn00785
Class: Metabolism > Metabolism of cofactors and vitamins

Modules complete in this genome:
* Glycine cleavage system (M00621)
* Pyruvate oxidation, pyruvate => acetyl-CoA (M00307)
* Lipoic acid biosynthesis, plants and bacteria, octanoyl-ACP => dihydrolipoyl-E2/H (M00881)
